Exchange/demand reaction in Shigella sonnei 53G
Subsystem of AGORA2 Shigella sonnei 53G, a genome-scale metabolic model of Shigella sonnei 53G, version 2.01. It holds 187 reactions and 100 genes.

reaction | equation | compartment | EC | gene rule | PMID
DM_atp_c_: Demand for ATP, Cytosolic | ATP + Water → ADP + proton + hydrogenphosphate | cytosol | - | - | -
dreplication: DNA replication | → DNA replication | cytosol | - | Shigella_sonnei_53G__.RAST.CDS.4193 and unknown gene and Shigella_sonnei_53G__.RAST.CDS.1175 and Shigella_sonnei_53G__.RAST.CDS.624 and Shigella_sonnei_53G__.RAST.CDS.2636 and unknown gene and Shigella_sonnei_53G__.RAST.CDS.206 and Shigella_sonnei_53G__.RAST.CDS.4194 and unknown gene and Shigella_sonnei_53G__.RAST.CDS.3673 and Shigella_sonnei_53G__.RAST.CDS.3664 and Shigella_sonnei_53G__.RAST.CDS.4706 and unknown genes and Shigella_sonnei_53G__.RAST.CDS.2174 and Shigella_sonnei_53G__.RAST.CDS.4196 and unknown genes and Shigella_sonnei_53G__.RAST.CDS.4526 and Shigella_sonnei_53G__.RAST.CDS.3708 and Shigella_sonnei_53G__.RAST.CDS.2877 and Shigella_sonnei_53G__.RAST.CDS.4849 and Shigella_sonnei_53G__.RAST.CDS.478 | -
pbiosynthesis: Protein biosynthesis | → Protein biosynthesis | cytosol | - | Shigella_sonnei_53G__.RAST.CDS.3832 and Shigella_sonnei_53G__.RAST.CDS.985 and Shigella_sonnei_53G__.RAST.CDS.3938 and Shigella_sonnei_53G__.RAST.CDS.4757 and Shigella_sonnei_53G__.RAST.CDS.1594 and Shigella_sonnei_53G__.RAST.CDS.5010 and Shigella_sonnei_53G__.RAST.CDS.3949 and Shigella_sonnei_53G__.RAST.CDS.4370 and Shigella_sonnei_53G__.RAST.CDS.4707 and (Shigella_sonnei_53G__.RAST.CDS.4928 or Shigella_sonnei_53G__.RAST.CDS.3514) and Shigella_sonnei_53G__.RAST.CDS.4015 and Shigella_sonnei_53G__.RAST.CDS.2494 and Shigella_sonnei_53G__.RAST.CDS.3707 and Shigella_sonnei_53G__.RAST.CDS.3872 and Shigella_sonnei_53G__.RAST.CDS.3947 and Shigella_sonnei_53G__.RAST.CDS.3960 and Shigella_sonnei_53G__.RAST.CDS.3942 and Shigella_sonnei_53G__.RAST.CDS.3952 and Shigella_sonnei_53G__.RAST.CDS.5071 and Shigella_sonnei_53G__.RAST.CDS.3212 and Shigella_sonnei_53G__.RAST.CDS.515 and Shigella_sonnei_53G__.RAST.CDS.5007 and Shigella_sonnei_53G__.RAST.CDS.3969 and Shigella_sonnei_53G__.RAST.CDS.211 and Shigella_sonnei_53G__.RAST.CDS.5009 and Shigella_sonnei_53G__.RAST.CDS.3955 and Shigella_sonnei_53G__.RAST.CDS.3873 and Shigella_sonnei_53G__.RAST.CDS.3956 and Shigella_sonnei_53G__.RAST.CDS.3294 and Shigella_sonnei_53G__.RAST.CDS.626 and Shigella_sonnei_53G__.RAST.CDS.3937 and unknown gene and Shigella_sonnei_53G__.RAST.CDS.2871 and Shigella_sonnei_53G__.RAST.CDS.3957 and Shigella_sonnei_53G__.RAST.CDS.1593 and Shigella_sonnei_53G__.RAST.CDS.4305 and Shigella_sonnei_53G__.RAST.CDS.3948 and Shigella_sonnei_53G__.RAST.CDS.3935 and Shigella_sonnei_53G__.RAST.CDS.3950 and Shigella_sonnei_53G__.RAST.CDS.4304 and unknown gene and Shigella_sonnei_53G__.RAST.CDS.1596 and Shigella_sonnei_53G__.RAST.CDS.3962 and Shigella_sonnei_53G__.RAST.CDS.189 and Shigella_sonnei_53G__.RAST.CDS.3215 and Shigella_sonnei_53G__.RAST.CDS.3812 and Shigella_sonnei_53G__.RAST.CDS.1735 and Shigella_sonnei_53G__.RAST.CDS.4371 and Shigella_sonnei_53G__.RAST.CDS.3951 and unknown gene and Shigella_sonnei_53G__.RAST.CDS.3946 and Shigella_sonnei_53G__.RAST.CDS.939 and Shigella_sonnei_53G__.RAST.CDS.3953 and Shigella_sonnei_53G__.RAST.CDS.4756 and Shigella_sonnei_53G__.RAST.CDS.3928 and Shigella_sonnei_53G__.RAST.CDS.4192 and Shigella_sonnei_53G__.RAST.CDS.3833 and unknown gene and Shigella_sonnei_53G__.RAST.CDS.3970 and Shigella_sonnei_53G__.RAST.CDS.3943 and Shigella_sonnei_53G__.RAST.CDS.2980 and Shigella_sonnei_53G__.RAST.CDS.3945 and Shigella_sonnei_53G__.RAST.CDS.3954 and Shigella_sonnei_53G__.RAST.CDS.3961 and Shigella_sonnei_53G__.RAST.CDS.33 and Shigella_sonnei_53G__.RAST.CDS.1597 and Shigella_sonnei_53G__.RAST.CDS.3959 and Shigella_sonnei_53G__.RAST.CDS.3939 and Shigella_sonnei_53G__.RAST.CDS.1308 and Shigella_sonnei_53G__.RAST.CDS.4758 and Shigella_sonnei_53G__.RAST.CDS.3944 and Shigella_sonnei_53G__.RAST.CDS.1165 and Shigella_sonnei_53G__.RAST.CDS.1348 and Shigella_sonnei_53G__.RAST.CDS.3958 and Shigella_sonnei_53G__.RAST.CDS.1591 and Shigella_sonnei_53G__.RAST.CDS.3940 and Shigella_sonnei_53G__.RAST.CDS.31 | -
rtranscription: RNA transcription | → RNA transcription | cytosol | - | Shigella_sonnei_53G__.RAST.CDS.4191 and Shigella_sonnei_53G__.RAST.CDS.3936 and Shigella_sonnei_53G__.RAST.CDS.3698 and Shigella_sonnei_53G__.RAST.CDS.4759 and unknown gene and Shigella_sonnei_53G__.RAST.CDS.3816 and Shigella_sonnei_53G__.RAST.CDS.3709 and Shigella_sonnei_53G__.RAST.CDS.3214 and Shigella_sonnei_53G__.RAST.CDS.2736 and Shigella_sonnei_53G__.RAST.CDS.4760 and unknown genes and Shigella_sonnei_53G__.RAST.CDS.3146 | -
Boundary reactions, cytosol, leaves the system: 4-Hydroxy-benzyl alcohol; 5-deoxyribose; 5-Methylthio-D-ribose; Hydroquinone.
Boundary reactions, cytosol, both ways: 4,5-dihydroxy-2,3-pentanedione; Produced biomass.
Boundary reactions, extracellular space, both ways: 1,5-Diaminopentane; meso-2,6-Diaminoheptanedioate; 2-Dehydro-3-deoxy-D-gluconate; (3,4-dihydroxyphenyl)acetate; 3-Hydroxyphenylacetate; 4-Aminobutanoate; 5-Methylthioadenosine; L-cysteate(1-); Acetate; Acetoacetate; Acetaldehyde; N-acetyl-D-glucosamine; N-acetylneuraminate; Adenosine; Adenosylcobalamin; 2-Oxoglutarate; D-alanine; L-alanine; L-alanyl-L-aspartate; L-alanyl-L-glutamine; L-alanyl-L-glutamate; L-alanylglycine; L-alanyl-L-histidine; L-alanyl-L-leucine; L-alanyl-L-threonine; L-arabinose; Arbutin; L-arginine; arsenite; arsenate; L-aspartate; Butyrate; butanesulfonate; benzoate; Benzamide; calcium(2+); Cob(I)alamin; Cob(II)alamin; Cadmium; L-cysteinylglycine; Choline; Citrate; Chloride; Carbon dioxide; Co2+; L-Carnitine; crotonobetaine; Cu2+; Cytidine; 2-deoxyadenosine; Deoxycytidine; Deoxyguanosine; 2,3-dihydroxicinnamic acid; 3-(2,3-Dihydroxyphenyl)propanoate; Deoxyinosine; 2-deoxy-D-ribose; Deoxyuridine; Ethanolamine; ethanesulfonate; Ethanol; Fe2+; Fe3+; Ferrichrome; Formate; D-Fructose; L-Fucose 1-phosphate; Fumarate; D-Glucose 6-phosphate; D-Galactose; D-Galactarate; D-Galactonate; galactitol; D-Galacturonate; D-Glucosamine; gamma-butyrobetaine; glycolaldehyde; D-glucose; D-gluconate; D-glucarate(2-); D-glucuronate; L-glutamine; L-glutamate; Glycine; Glycyl-L-asparagine; Glycyl-L-aspartate; glycine betaine; Glycerol; Glycerol 3-phosphate; Gly-Cys; Glycyl-L-glutamine; Glycyl-L-glutamate; Glycylleucine; Glycyl-L-methionine; Glycylphenylalanine; Glycylproline; Glycyl-L-tyrosine; Guanosine; proton; Water; Hexadecanoate (n-C16:0); hexanesulfonate; Hg2+; L-histidine; Hypoxanthine; L-Idonate; L-isoleucine; Inosine; Isethionic acid; potassium; D-lactate; L-lactate; Lactose; L-leucine; L-lysine; L-malate; Maltose; Maltohexaose; maltotriose; D-Mannose; D-Mannose 6-phosphate; mannotriose (beta-1,4); Melibiose; D-Methionine; L-methionine; L-methionyl-L-alanine; L-methionine-R-sulfoxide; L-Methionine Sulfoxide; magnesium; Mn2+; D-Mannitol; 3-(n-Morpholino)Propanesulfonic Acid; methanesulfonate; Sodium; Ammonium; NMN; O2; octadecanoate (n-C18:0); Ornithine; Lead; L-phenylalanine; Protoheme; hydrogenphosphate; (R)-Pantothenate; Diphosphate; Phenylpropanoate; L-proline; Putrescine; Raffinose; D-ribose; L-Rhamnose.
Boundary reactions, extracellular space, both ways: Salicin; D-glucitol; D-serine; L-serine; Siroheme; sulfate; Spermidine; Stachyose; Succinate; Sucrose; sulfoacetate; Taurine; Thiamin; L-threonine; Thymidine; Trehalose; L-tryptophan; thiosulfate(2-); tetradecanoate (n-C14:0); L-tyrosine; uracil; Urea; Uridine; L-valine; Xanthine; aldehydo-D-xylose; Zinc.

Genes: Shigella_sonnei_53G__.RAST.CDS.4193, Shigella_sonnei_53G__.RAST.CDS.1175, Shigella_sonnei_53G__.RAST.CDS.624, Shigella_sonnei_53G__.RAST.CDS.2636, Shigella_sonnei_53G__.RAST.CDS.206, Shigella_sonnei_53G__.RAST.CDS.4194, Shigella_sonnei_53G__.RAST.CDS.3673, Shigella_sonnei_53G__.RAST.CDS.3664, Shigella_sonnei_53G__.RAST.CDS.4706, Shigella_sonnei_53G__.RAST.CDS.2174, Shigella_sonnei_53G__.RAST.CDS.4196, Shigella_sonnei_53G__.RAST.CDS.4526, Shigella_sonnei_53G__.RAST.CDS.3708, Shigella_sonnei_53G__.RAST.CDS.2877, Shigella_sonnei_53G__.RAST.CDS.4849, Shigella_sonnei_53G__.RAST.CDS.478, Shigella_sonnei_53G__.RAST.CDS.3832, Shigella_sonnei_53G__.RAST.CDS.985, Shigella_sonnei_53G__.RAST.CDS.3938, Shigella_sonnei_53G__.RAST.CDS.4757, Shigella_sonnei_53G__.RAST.CDS.1594, Shigella_sonnei_53G__.RAST.CDS.5010, Shigella_sonnei_53G__.RAST.CDS.3949, Shigella_sonnei_53G__.RAST.CDS.4370, Shigella_sonnei_53G__.RAST.CDS.4707, Shigella_sonnei_53G__.RAST.CDS.4928, Shigella_sonnei_53G__.RAST.CDS.3514, Shigella_sonnei_53G__.RAST.CDS.4015, Shigella_sonnei_53G__.RAST.CDS.2494, Shigella_sonnei_53G__.RAST.CDS.3707, Shigella_sonnei_53G__.RAST.CDS.3872, Shigella_sonnei_53G__.RAST.CDS.3947, Shigella_sonnei_53G__.RAST.CDS.3960, Shigella_sonnei_53G__.RAST.CDS.3942, Shigella_sonnei_53G__.RAST.CDS.3952, Shigella_sonnei_53G__.RAST.CDS.5071, Shigella_sonnei_53G__.RAST.CDS.3212, Shigella_sonnei_53G__.RAST.CDS.515, Shigella_sonnei_53G__.RAST.CDS.5007, Shigella_sonnei_53G__.RAST.CDS.3969, Shigella_sonnei_53G__.RAST.CDS.211, Shigella_sonnei_53G__.RAST.CDS.5009, Shigella_sonnei_53G__.RAST.CDS.3955, Shigella_sonnei_53G__.RAST.CDS.3873, Shigella_sonnei_53G__.RAST.CDS.3956, Shigella_sonnei_53G__.RAST.CDS.3294, Shigella_sonnei_53G__.RAST.CDS.626, Shigella_sonnei_53G__.RAST.CDS.3937, Shigella_sonnei_53G__.RAST.CDS.2871, Shigella_sonnei_53G__.RAST.CDS.3957, Shigella_sonnei_53G__.RAST.CDS.1593, Shigella_sonnei_53G__.RAST.CDS.4305, Shigella_sonnei_53G__.RAST.CDS.3948, Shigella_sonnei_53G__.RAST.CDS.3935, Shigella_sonnei_53G__.RAST.CDS.3950, Shigella_sonnei_53G__.RAST.CDS.4304, Shigella_sonnei_53G__.RAST.CDS.1596, Shigella_sonnei_53G__.RAST.CDS.3962, Shigella_sonnei_53G__.RAST.CDS.189, Shigella_sonnei_53G__.RAST.CDS.3215, Shigella_sonnei_53G__.RAST.CDS.3812, Shigella_sonnei_53G__.RAST.CDS.1735, Shigella_sonnei_53G__.RAST.CDS.4371, Shigella_sonnei_53G__.RAST.CDS.3951, Shigella_sonnei_53G__.RAST.CDS.3946, Shigella_sonnei_53G__.RAST.CDS.939, Shigella_sonnei_53G__.RAST.CDS.3953, Shigella_sonnei_53G__.RAST.CDS.4756, Shigella_sonnei_53G__.RAST.CDS.3928, Shigella_sonnei_53G__.RAST.CDS.4192, Shigella_sonnei_53G__.RAST.CDS.3833, Shigella_sonnei_53G__.RAST.CDS.3970, Shigella_sonnei_53G__.RAST.CDS.3943, Shigella_sonnei_53G__.RAST.CDS.2980, Shigella_sonnei_53G__.RAST.CDS.3945, Shigella_sonnei_53G__.RAST.CDS.3954, Shigella_sonnei_53G__.RAST.CDS.3961, Shigella_sonnei_53G__.RAST.CDS.33, Shigella_sonnei_53G__.RAST.CDS.1597, Shigella_sonnei_53G__.RAST.CDS.3959, Shigella_sonnei_53G__.RAST.CDS.3939, Shigella_sonnei_53G__.RAST.CDS.1308, Shigella_sonnei_53G__.RAST.CDS.4758, Shigella_sonnei_53G__.RAST.CDS.3944, Shigella_sonnei_53G__.RAST.CDS.1165, Shigella_sonnei_53G__.RAST.CDS.1348, Shigella_sonnei_53G__.RAST.CDS.3958, Shigella_sonnei_53G__.RAST.CDS.1591, Shigella_sonnei_53G__.RAST.CDS.3940, Shigella_sonnei_53G__.RAST.CDS.31, Shigella_sonnei_53G__.RAST.CDS.4191, Shigella_sonnei_53G__.RAST.CDS.3936, Shigella_sonnei_53G__.RAST.CDS.3698, Shigella_sonnei_53G__.RAST.CDS.4759, Shigella_sonnei_53G__.RAST.CDS.3816, Shigella_sonnei_53G__.RAST.CDS.3709, Shigella_sonnei_53G__.RAST.CDS.3214, Shigella_sonnei_53G__.RAST.CDS.2736, Shigella_sonnei_53G__.RAST.CDS.4760, Shigella_sonnei_53G__.RAST.CDS.3146